Urea cycle/amino group metabolism in an organism or community that the file does not name
Subsystem of CLasA4_M14 (cristalzucsd/Liberibacter), a genome-scale metabolic model of an organism or community that the file does not name. It holds 8 reactions and 6 genes.

1. Acetylornithine transaminase (ACOTA), EC 2.6.1.11
   2-Oxoglutarate + N2-Acetyl-L-ornithine <=> L-Glutamate + N-Acetyl-L-glutamate 5-semialdehyde  (cytosol)
   Genes: VBICanLib130745_0345

2. N-acetyl-g-glutamyl-phosphate reductase (AGPR), EC 1.2.1.38
   NADP+ + Phosphate + N-Acetyl-L-glutamate 5-semialdehyde <=> NADPH + H+ + N-Acetyl-L-glutamyl 5-phosphate  (cytosol)
   Genes: VBICanLib130745_0190

3. N-acetylglutamate synthase (ACGS), EC 2.3.1.1
   Acetyl-CoA + L-Glutamate => H+ + CoA + N-Acetyl-L-glutamate  (cytosol)
   Genes: (VBICanLib130745_0402) or (VBICanLib130745_0225)

4. Acetylglutamate kinase (ACGK), EC 2.7.2.8
   ATP + N-Acetyl-L-glutamate => ADP + N-Acetyl-L-glutamyl 5-phosphate  (cytosol)
   Genes: VBICanLib130745_0402

5. Ornithine transacetylase (ORNTAC), EC 2.3.1.35
   L-Glutamate + N2-Acetyl-L-ornithine <=> N-Acetyl-L-glutamate + Ornithine  (cytosol)
   Genes: VBICanLib130745_0225

6. Ornithine carbamoyltransferase (OCBT), EC 2.1.3.3
   Ornithine + Carbamoyl phosphate <=> H+ + Phosphate + L-Citrulline  (cytosol)
   Genes: (VBICanLib130745_0346) or (VBICanLib130745_0346)

7. Ornithine Decarboxylase (ORNDC), EC 4.1.1.17
   H+ + Ornithine => CO2 + Putrescine  (cytosol)

8. Urease (UREA), EC 3.5.1.5
   2 H+ + H2O + Urea => CO2 + 2 Ammonium  (cytosol)
   Genes: VBICanLib130745_0814